A KEGG organism pathway
Organism: Listeria monocytogenes M7 (serotype 4a) (Prokaryotes > Bacteria > Bacilli > Listeria)
Projected from a reference pathway through KEGG orthologs, so not all of it need apply to this organism.

[Reaction sequence 1]
1) Dimethylallyl diphosphate + Isopentenyl diphosphate => Geranyl diphosphate. Dimethylallyl diphosphate + Isopentenyl diphosphate <=> Diphosphate + Geranyl diphosphate (R01658, EC 2.5.1.1). Catalysed by geranylgeranyl diphosphate synthase, type II: LMM7_1448.
2) Geranyl diphosphate + Isopentenyl diphosphate => trans,trans-Farnesyl diphosphate. Geranyl diphosphate + Isopentenyl diphosphate <=> Diphosphate + trans,trans-Farnesyl diphosphate (R02003, EC 2.5.1.10). Catalysed by geranylgeranyl diphosphate synthase, type II: LMM7_1448.
3) trans,trans-Farnesyl diphosphate + Isopentenyl diphosphate => Geranylgeranyl diphosphate. trans,trans-Farnesyl diphosphate + Isopentenyl diphosphate <=> Diphosphate + Geranylgeranyl diphosphate (R02061, EC 2.5.1.29). Catalysed by geranylgeranyl diphosphate synthase, type II: LMM7_1448.

[Reaction sequence 2 (genes listed for only part of it)]
1) Acetyl-CoA <=> Acetoacetyl-CoA. 2 Acetyl-CoA <=> CoA + Acetoacetyl-CoA (R00238, EC 2.3.1.9). Catalysed by acetyl-CoA C-acetyltransferase: atoB (LMM7_1501).
2) Acetoacetyl-CoA + Acetyl-CoA => (S)-3-Hydroxy-3-methylglutaryl-CoA. (S)-3-Hydroxy-3-methylglutaryl-CoA + CoA <=> Acetyl-CoA + H2O + Acetoacetyl-CoA (R01978, EC 2.3.3.10). Catalysed by hydroxymethylglutaryl-CoA synthase: mvaS (LMM7_1502).
3) (S)-3-Hydroxy-3-methylglutaryl-CoA => (R)-Mevalonate. Reaction R02082. No gene is listed for this step.
4) (R)-Mevalonate => (R)-5-Phosphomevalonate. ATP + (R)-Mevalonate <=> ADP + (R)-5-Phosphomevalonate (R02245, EC 2.7.1.36). Catalysed by mevalonate kinase: mvaK1 (LMM7_0011).
5) (R)-5-Phosphomevalonate => (R)-5-Diphosphomevalonate. ATP + (R)-5-Phosphomevalonate <=> ADP + (R)-5-Diphosphomevalonate (R03245, EC 2.7.4.2). Catalysed by phosphomevalonate kinase: mvaK2 (LMM7_0013).
6) (R)-5-Diphosphomevalonate => Isopentenyl diphosphate. ATP + (R)-5-Diphosphomevalonate <=> ADP + Orthophosphate + Isopentenyl diphosphate + CO2 (R01121, EC 4.1.1.33). Catalysed by diphosphomevalonate decarboxylase: mvaD (LMM7_0012).
7) Isopentenyl diphosphate <=> Dimethylallyl diphosphate (R01123, EC 5.3.3.2). Catalysed by isopentenyl-diphosphate Delta-isomerase: idi (LMM7_1469).

[Reaction sequence 3 (genes listed for only part of it)]
1) D-Glyceraldehyde 3-phosphate + Pyruvate <=> 1-Deoxy-D-xylulose 5-phosphate. Pyruvate + D-Glyceraldehyde 3-phosphate <=> 1-Deoxy-D-xylulose 5-phosphate + CO2 (R05636, EC 2.2.1.7). Catalysed by 1-deoxy-D-xylulose-5-phosphate synthase: dxs (LMM7_1450).
2) 1-Deoxy-D-xylulose 5-phosphate => 2-C-Methyl-D-erythritol 4-phosphate. 2-C-Methyl-D-erythritol 4-phosphate + NADP+ <=> 1-Deoxy-D-xylulose 5-phosphate + NADPH + H+ (R05688, EC 1.1.1.267). Catalysed by 1-deoxy-D-xylulose-5-phosphate reductoisomerase: dxr (LMM7_1402).
3) 2-C-Methyl-D-erythritol 4-phosphate => 4-(Cytidine 5'-diphospho)-2-C-methyl-D-erythritol. 2-C-Methyl-D-erythritol 4-phosphate + CTP <=> 4-(Cytidine 5'-diphospho)-2-C-methyl-D-erythritol + Diphosphate (R05633, EC 2.7.7.60). Catalysed by 2-C-methyl-D-erythritol 4-phosphate cytidylyltransferase: ispD (LMM7_0257).
4) 4-(Cytidine 5'-diphospho)-2-C-methyl-D-erythritol => 2-Phospho-4-(cytidine 5'-diphospho)-2-C-methyl-D-erythritol. 4-(Cytidine 5'-diphospho)-2-C-methyl-D-erythritol + ATP <=> 2-Phospho-4-(cytidine 5'-diphospho)-2-C-methyl-D-erythritol + ADP (R05634, EC 2.7.1.148). Catalysed by 4-diphosphocytidyl-2-C-methyl-D-erythritol kinase: iapE (LMM7_0211).
5) 2-Phospho-4-(cytidine 5'-diphospho)-2-C-methyl-D-erythritol => 2-C-Methyl-D-erythritol 2,4-cyclodiphosphate. 2-Phospho-4-(cytidine 5'-diphospho)-2-C-methyl-D-erythritol <=> 2-C-Methyl-D-erythritol 2,4-cyclodiphosphate + CMP (R05637, EC 4.6.1.12). Catalysed by 2-C-methyl-D-erythritol 2,4-cyclodiphosphate synthase: ispF (LMM7_0258).
6) 2-C-Methyl-D-erythritol 2,4-cyclodiphosphate => 1-Hydroxy-2-methyl-2-butenyl 4-diphosphate. Reaction R08689 or R10859. No gene is listed for this step.
7) 1-Hydroxy-2-methyl-2-butenyl 4-diphosphate => Isopentenyl diphosphate. Reaction R05884. No gene is listed for this step.
8) Isopentenyl diphosphate <=> Dimethylallyl diphosphate. Reaction R01123 (idi), as in step 7 of reaction sequence 2.

[Further reactions]
- (S)-3-Hydroxy-3-methylglutaryl-CoA <=> (R)-Mevalonate. (R)-Mevalonate + CoA + 2 NAD+ <=> (S)-3-Hydroxy-3-methylglutaryl-CoA + 2 NADH + 2 H+ (R02081, EC 1.1.1.88). Catalysed by hydroxymethylglutaryl-CoA reductase: mvaA (LMM7_0856).
- trans,trans-Farnesyl diphosphate => di-trans,poly-cis-Undecaprenyl diphosphate. trans,trans-Farnesyl diphosphate + 8 Isopentenyl diphosphate <=> di-trans,poly-cis-Undecaprenyl diphosphate + 8 Diphosphate (R06447, EC 2.5.1.31). Catalysed by undecaprenyl diphosphate synthase: ispU (LMM7_1400).
- trans,trans-Farnesyl diphosphate => all-trans-Heptaprenyl diphosphate. trans,trans-Farnesyl diphosphate + 4 Isopentenyl diphosphate <=> all-trans-Heptaprenyl diphosphate + 4 Diphosphate (R09247, EC 2.5.1.30). Catalysed by heptaprenyl diphosphate synthase component 1: LMM7_2025; heptaprenyl diphosphate synthase component 2: ispB (LMM7_2023).

[Compounds on the reference map, across all species]
Pyruvate; Acetyl-CoA; D-Glyceraldehyde 3-phosphate; Isopentenyl diphosphate; Dimethylallyl diphosphate; Acetoacetyl-CoA; Geranyl diphosphate; Geranylgeranyl diphosphate; (S)-3-Hydroxy-3-methylglutaryl-CoA; (R)-Mevalonate; trans,trans-Farnesyl diphosphate; (R)-5-Phosphomevalonate; (2E,6E)-Farnesol; (R)-5-Diphosphomevalonate; all-trans-Hexaprenyl diphosphate; cis-1,4-Polyisoprene; 2-trans,6-trans-Farnesal; all-trans-Nonaprenyl diphosphate; all-trans-Octaprenyl diphosphate; all-trans-Heptaprenyl diphosphate; Protein C-terminal S-farnesyl-L-cysteine; di-trans,poly-cis-Undecaprenyl diphosphate; Protein C-terminal S-farnesyl-L-cysteine methyl ester; Phytyl diphosphate; ditrans,polycis-Polyprenyl diphosphate; Polyprenol; 2-C-Methyl-D-erythritol 4-phosphate; 4-(Cytidine 5'-diphospho)-2-C-methyl-D-erythritol; 2-Phospho-4-(cytidine 5'-diphospho)-2-C-methyl-D-erythritol; 1-Deoxy-D-xylulose 5-phosphate; 2-C-Methyl-D-erythritol 2,4-cyclodiphosphate; 1-Hydroxy-2-methyl-2-butenyl 4-diphosphate; Isoprene; 2-cis,6-trans-Farnesyl diphosphate; all-trans-Decaprenyl diphosphate; trans,octacis-Decaprenyl diphosphate; Farnesylcysteine; 2-cis,6-cis-Farnesyl diphosphate; tritrans,heptacis-Undecaprenyl diphosphate; trans,polycis-Polyprenyl diphosphate; S-Farnesyl protein; trans,trans-Farnesyl phosphate; Isopentenyl phosphate; (R)-Mevalonate 3-phosphate; (R)-Mevalonate 3,5-bisphosphate; trans-Anhydromevalonate 5-phosphate

Name of this pathway: Terpenoid backbone biosynthesis - Listeria monocytogenes M7 (serotype 4a)
KEGG pathway lmq00900
Class: Metabolism > Metabolism of terpenoids and polyketides

Terpenoids, also known as isoprenoids, are a large class of natural products consisting of isoprene (C5) units. There are two biosynthetic pathways, the mevalonate pathway and the non-mevalonate pathway or the MEP/DOXP pathway, for the terpenoid building blocks: isopentenyl diphosphate (IPP) and dimethylallyl diphosphate (DMAPP). The action of prenyltransferases then generates higher-order building blocks: geranyl diphosphate (GPP), farsenyl diphosphate (FPP), and geranylgeranyl diphosphate (GGPP), which are the precursors of monoterpenoids (C10), sesquiterpenoids (C15), and diterpenoids (C20), respectively. Condensation of these building blocks gives rise to the precursors of sterols (C30) and carotenoids (C40). The MEP/DOXP pathway is absent in higher animals and fungi, but in green plants the MEP/DOXP and mevalonate pathways co-exist in separate cellular compartments. The MEP/DOXP pathway, operating in the plastids, is responsible for the formation of essential oil monoterpenes and linalyl acetate, some sesquiterpenes, diterpenes, and carotenoids and phytol. The mevalonate pathway, operating in the cytosol, gives rise to triterpenes, sterols, and most sesquiterpenes.

[Modules complete in this genome]
- C10-C20 isoprenoid biosynthesis, bacteria (M00364)

[Related pathways]
- Glycolysis / Gluconeogenesis; Ubiquinone and other terpenoid-quinone biosynthesis; Cysteine and methionine metabolism; Carotenoid biosynthesis
